# Porphyrin metabolism - Bibersteinia trehalosi USDA-ARS-USMARC-192
KEGG pathway bto00860
Organism: Bibersteinia trehalosi USDA-ARS-USMARC-192 (Prokaryotes > Bacteria > other Gammaproteobacteria > Bibersteinia)
Genes are placed on KEGG's reference pathway by orthology. The organism may not use every step.
Class: Metabolism > Metabolism of cofactors and vitamins

Heme biosynthesis, plants and bacteria, glutamate => heme (module M00121, complete in this genome)
(1) L-Glutamate => L-Glutamyl-tRNA(Glu). tRNA(Glu) + L-Glutamate + ATP <=> L-Glutamyl-tRNA(Glu) + Diphosphate + AMP (R05578, EC 6.1.1.17). Catalysed by glutamyl-tRNA synthetase: WQG_17700.
(2) L-Glutamyl-tRNA(Glu) => (S)-4-Amino-5-oxopentanoate. L-Glutamyl-tRNA(Glu) + NADPH + H+ <=> (S)-4-Amino-5-oxopentanoate + tRNA(Glu) + NADP+ (R04109, EC 1.2.1.70). Catalysed by glutamyl-tRNA reductase: WQG_14050.
(3) (S)-4-Amino-5-oxopentanoate => 5-Aminolevulinate. 5-Aminolevulinate <=> (S)-4-Amino-5-oxopentanoate (R02272, EC 5.4.3.8). Catalysed by glutamate-1-semialdehyde 2,1-aminomutase: WQG_21320.
(4) 5-Aminolevulinate => Porphobilinogen. 2 5-Aminolevulinate <=> Porphobilinogen + 2 H2O (R00036, EC 4.2.1.24). Catalysed by porphobilinogen synthase: WQG_20690.
(5) Porphobilinogen => Hydroxymethylbilane. 4 Porphobilinogen + H2O <=> Hydroxymethylbilane + 4 Ammonia (R00084, EC 2.5.1.61). Catalysed by hydroxymethylbilane synthase: WQG_8410.
(6) Hydroxymethylbilane => Uroporphyrinogen III. Hydroxymethylbilane <=> Uroporphyrinogen III + H2O (R03165, EC 4.2.1.75). Catalysed by uroporphyrinogen-III synthase: WQG_8420.
(7) Uroporphyrinogen III => Coproporphyrinogen III. Uroporphyrinogen III <=> Coproporphyrinogen III + 4 CO2 (R03197, EC 4.1.1.37). Catalysed by uroporphyrinogen decarboxylase: WQG_16370.
(8) Coproporphyrinogen III => Protoporphyrinogen IX. Coproporphyrinogen III + 2 S-Adenosyl-L-methionine <=> Protoporphyrinogen IX + 2 CO2 + 2 L-Methionine + 2 5'-Deoxyadenosine (R06895, EC 1.3.98.3). Catalysed by oxygen-independent coproporphyrinogen III oxidase: WQG_14310.
(9) Protoporphyrinogen IX => Protoporphyrin. Protoporphyrinogen IX + 3 Quinone <=> Protoporphyrin + 3 Hydroquinone (R09489, EC 1.3.5.3). Catalysed by menaquinone-dependent protoporphyrinogen oxidase: WQG_21160.
(10) Protoporphyrin => Heme. Protoporphyrin + Fe2+ <=> Heme + 2 H+ (R00310, EC 4.98.1.1). Catalysed by protoporphyrin/coproporphyrin ferrochelatase: WQG_19240.

Further reactions
  Uroporphyrinogen III => Precorrin 2. 2 S-Adenosyl-L-methionine + Uroporphyrinogen III <=> 2 S-Adenosyl-L-homocysteine + Precorrin 2 (R03194, EC 2.1.1.107). Catalysed by uroporphyrin-III C-methyltransferase: WQG_8430.
  Coproporphyrin III => Fe-coproporphyrin III. Fe-coproporphyrin III + 2 H+ <=> Coproporphyrin III + Fe2+ (R11329, EC 4.99.1.9). Catalysed by protoporphyrin/coproporphyrin ferrochelatase: WQG_19240.
  Uroporphyrinogen I => Coproporphyrinogen I. Uroporphyrinogen I <=> Coproporphyrinogen I + 4 CO2 (R04972, EC 4.1.1.37). Catalysed by uroporphyrinogen decarboxylase: WQG_16370.
  Fe2+ => Fe3+. Oxygen + 4 Fe2+ + 4 H+ <=> 4 Fe3+ + 2 H2O (R00078, EC 1.16.3.1). Catalysed by bacterioferritin: WQG_710.
  Heme => Biliverdin-IX-delta + Fe2+. Heme + 3 Reduced acceptor + 3 Oxygen <=> Biliverdin-IX-delta + CO + Fe2+ + 3 Acceptor + 3 H2O (R11816, EC 1.14.99.58). Catalysed by heme oxygenase (biliverdin-IX-beta and delta-forming): WQG_2100.
  Heme => Biliverdin-IX-beta + Fe2+. Heme + 3 Reduced acceptor + 3 Oxygen <=> Biliverdin-IX-beta + CO + Fe2+ + 3 Acceptor + 3 H2O (R11817, EC 1.14.99.58). Catalysed by heme oxygenase (biliverdin-IX-beta and delta-forming): WQG_2100.

Modules complete in this genome
  Heme biosynthesis, plants and bacteria, glutamate => heme (M00121)
